Terpenoid backbone biosynthesis in Ligilactobacillus murinus
Subsystem of Lactobacillus murinus strain KM-1 (Tjmoutinho/Lactobacillus), a genome-scale metabolic model of Ligilactobacillus murinus. It holds 8 reactions and 8 genes.
The model file names no subsystems; reactions are grouped by the subsystem or pathway that their identifiers have in BiGG, VMH, KEGG or MetaCyc, so a group may be only a fragment of its pathway.

1. ATP:(R)-mevalonate 5-phosphotransferase (rxn01607_c), EC 2.7.1.36
   ATP + Mevalonic acid ⇌ ADP + H+ + 5-phosphomevalonate  (cytosol)
   Genes: 1622_._16_._peg_._2510 or 1622_._16_._peg_._1430

2. ATP:(R)-5-phosphomevalonate phosphotransferase (rxn02322_c), EC 2.7.4.2
   ATP + H+ + 5-phosphomevalonate ⇌ ADP + 5-diphosphomevalonate  (cytosol)
   Genes: 1622_._16_._peg_._2508

3. ATP:(R)-5-diphosphomevalonate carboxy-lyase (adding ATP; isopentenyl-diphosphate-forming) (rxn00829_c), EC 4.1.1.33
   ATP + 5-diphosphomevalonate → ADP + Phosphate + CO2 + Isopentenyldiphosphate  (cytosol)
   Genes: 1622_._16_._peg_._2509

4. Isopentenyl-diphosphate delta3-delta2-isomerase (rxn00830_c), EC 5.3.3.2
   Isopentenyldiphosphate ⇌ DMAPP  (cytosol)
   Genes: 1622_._16_._peg_._2507

5. Dimethylallyl-diphosphate:isopentenyl-diphosphate (rxn01213_c), EC 2.5.1.1
   Isopentenyldiphosphate + DMAPP → PPi + H+ + Geranyldiphosphate  (cytosol)
   Genes: 1622_._16_._peg_._1245

6. Geranyl-diphosphate:isopentenyl-diphosphate geranyltrans-transferase (rxn01466_c), EC 2.5.1.10
   Isopentenyldiphosphate + Geranyldiphosphate → PPi + H+ + Farnesyldiphosphate  (cytosol)
   Genes: 1622_._16_._peg_._1245 or 1622_._16_._peg_._1245

7. Undecaprenyl diphosphate synthase (rxn09345_c), EC 2.5.1.31
   8 Isopentenyldiphosphate + Farnesyldiphosphate ⇌ 8 PPi + 8 H+ + Bactoprenyl diphosphate  (cytosol)
   Genes: 1622_._16_._peg_._2162

8. (R)-Mevalonate:NAD+ oxidoreductase (CoA-acetylating) (rxn01500_c), EC 1.1.1.88
   2 NAD + CoA + Mevalonic acid ⇌ 2 NADH + 2 H+ + HMG-CoA  (cytosol)
   Genes: 1622_._16_._peg_._849